AGORA2 Escherichia coli 4 1 47FAA: Cholesterol metabolism
Organism: Escherichia coli 4 1 47FAA
4 reactions and 3 genes.

- Dimethylallyl diphosphate + Isopentenyl diphosphate → Geranyl diphosphate + Diphosphate in the cytosol. Dimethylallyltranstransferase (EC 2.5.1.1), encoded by unknown gene and HMPREF0986_00189 and unknown gene and HMPREF0986_02171. Rhea 22411; KEGG R01658; MetaNetX MNXR97512.
- Geranyl diphosphate + Isopentenyl diphosphate → Farnesyl diphosphate + Diphosphate in the cytosol. Geranyltranstransferase (EC 2.5.1.10), encoded by HMPREF0986_02171 and unknown gene and HMPREF0986_00189 and unknown gene. Rhea 19364; KEGG R02003; MetaNetX MNXR99634.
- Farnesyl diphosphate + Isopentenyl diphosphate → 2-trans,6-trans,10-trans-geranylgeranyl diphosphate(3-) + Diphosphate in the cytosol. Farnesyltranstransferase (EC 2.5.1.29), encoded by HMPREF0986_02171. MetaNetX MNXR55435.
- Farnesyl diphosphate + Isopentenyl diphosphate → Diphosphate + trans,trans,cis-Geranylgeranyl diphosphate in the cytosol. Farnesyltranstransferase (Trans, Trans, Cis-Geranylgeranyl Diphosphate-Generating) (EC 2.5.1.-), encoded by HMPREF0986_02839. MetaNetX MNXR99666.

Genes: HMPREF0986_00189, HMPREF0986_02171, HMPREF0986_02839